ModelinRefCondition_adocbl_c (bgoli/cbmpy-dev): Inorganic Ion Transport and Metabolism
Organism: an organism or community that the file does not name
11 reactions.
The model file names no subsystems; reactions are grouped by the subsystem or pathway that their identifiers have in BiGG, VMH, KEGG or MetaCyc, so a group may be only a fragment of its pathway.

- ATP [cytosol] + H2O [cytosol] + Fe2+ [periplasm] → ADP [cytosol] + H+ [cytosol] + Phosphate [cytosol] + Fe2+ [cytosol]. iron (II) transport via ABC system (periplasm), no gene assigned.
- ATP [cytosol] + H2O [cytosol] + Co2+ [cytosol] → ADP [cytosol] + H+ [cytosol] + Phosphate [cytosol] + Co2+ [periplasm]. Cobalt (Co+2) ABC transporter (periplasm), no gene assigned.
- ATP [cytosol] + H2O [cytosol] + Sulfate [periplasm] → ADP [cytosol] + H+ [cytosol] + Phosphate [cytosol] + Sulfate [cytosol]. sulfate transport via ABC system (periplasm) (EC 3.6.3.25), no gene assigned.
- H+ [periplasm] + Sodium [cytosol] ⇌ H+ [cytosol] + Sodium [periplasm]. sodium transport out via proton antiport (cytoplasm to periplasm), no gene assigned.
- ATP [cytosol] + H2O [cytosol] + Phosphate [periplasm] → ADP [cytosol] + H+ [cytosol] + 2 Phosphate [cytosol]. phosphate transport via ABC system (uptake, periplasm) (EC 3.6.3.27), no gene assigned.
- H+ [periplasm] + Ammonium [periplasm] → H+ [cytosol] + Ammonium [cytosol]. ammonia ireversible transport (periplasm), no gene assigned.
- H+ [periplasm] + Calcium [cytosol] → H+ [cytosol] + Calcium [periplasm]. calcium (Ca+2) transport out via proton antiport (periplasm), no gene assigned.
- ATP [cytosol] + H2O [cytosol] + magnesium [periplasm] → ADP [cytosol] + H+ [cytosol] + Phosphate [cytosol] + magnesium [cytosol]. magnesium (+2) transport in via P-type Atpase, no gene assigned.
- ATP [cytosol] + H2O [cytosol] + Molybdate [periplasm] → ADP [cytosol] + H+ [cytosol] + Phosphate [cytosol] + Molybdate [cytosol]. molybdate transport via ABC system (periplasm) (EC 3.6.3.29), no gene assigned.
- ATP [cytosol] + H2O [cytosol] + Zinc [cytosol] → ADP [cytosol] + H+ [cytosol] + Phosphate [cytosol] + Zinc [periplasm]. Zinc (Zn+2) ABC transporter (periplasm) (EC 3.6.3.5), no gene assigned.
- ATP [cytosol] + H2O [cytosol] + Zinc [periplasm] → ADP [cytosol] + H+ [cytosol] + Phosphate [cytosol] + Zinc [cytosol]. zinc (Zn+2) transport via ABC system (periplasm) (EC 3.6.3.5), no gene assigned.